A KEGG organism pathway
Organism: Acidithiobacillus ferrooxidans ATCC 23270 (Prokaryotes > Bacteria > other Pseudomonadota > Acidithiobacillus)
Projected from a reference pathway through KEGG orthologs, so not all of it need apply to this organism.

## Reactions
Oxaloacetate + Propanoyl-CoA <=> 2-Methylcitrate. 2-Methylcitrate + CoA <=> Propanoyl-CoA + Oxaloacetate + H2O (R00931, EC 2.3.3.5). Catalysed by 2-methylcitrate synthase: citZ (AFE_3065).
Propanoyl-CoA <=> Propionyladenylate. Propionyladenylate + CoA <=> AMP + Propanoyl-CoA (R00926, EC 6.2.1.1). Catalysed by acetyl-CoA synthetase: acs (AFE_1969).
Propionyladenylate <=> Propanoate. ATP + Propanoate <=> Diphosphate + Propionyladenylate (R01354, EC 6.2.1.1). Catalysed by acetyl-CoA synthetase: acs.
Enzyme N6-(dihydrolipoyl)lysine => Enzyme N6-(lipoyl)lysine. Enzyme N6-(dihydrolipoyl)lysine + NAD+ <=> Enzyme N6-(lipoyl)lysine + NADH + H+ (R07618, EC 1.8.1.4). Catalysed by dihydrolipoyl dehydrogenase: AFE_0958, AFE_1893, pdhC (AFE_3068).
Propanoate <=> Propanoyl phosphate. ATP + Propanoate <=> ADP + Propanoyl phosphate (R01353, EC 2.7.2.1). Catalysed by acetate kinase: ackA (AFE_1810).
Acetyl-CoA => Malonyl-CoA. ATP + Acetyl-CoA + HCO3- <=> ADP + Orthophosphate + Malonyl-CoA (R00742, EC 6.4.1.2). Catalysed by acetyl-CoA carboxylase, biotin carboxylase subunit: accC (AFE_0195); acetyl-CoA carboxylase carboxyl transferase subunit alpha: accA (AFE_1462); acetyl-CoA carboxylase carboxyl transferase subunit beta: accD (AFE_2067); acetyl-CoA carboxylase biotin carboxyl carrier protein: accB (AFE_0196).
Succinate <=> Succinyl-CoA. ATP + Succinate + CoA <=> ADP + Orthophosphate + Succinyl-CoA (R00405, EC 6.2.1.5). Catalysed by succinyl-CoA synthetase alpha subunit: sucD (AFE_0427); succinyl-CoA synthetase beta subunit: sucC (AFE_0425).

The pathway described above: Propanoate metabolism - Acidithiobacillus ferrooxidans ATCC 23270
KEGG pathway afr00640
Class: Metabolism > Carbohydrate metabolism
